One subsystem of Generic genome-scale metabolic model of Homo sapiens (QuantitativeBiology/ai-hackathon-humangem), a genome-scale metabolic model of Homo sapiens: 38 reactions and 11 genes.

1. medium-chain acyl-CoA dehydrogenase (heneicosanoyl-CoA), EC 1.3.8.7, 1.3.8.8, 1.3.8.9, 1.3.99.-
   FAD + heneicosanoyl-CoA → (2E)-heneicosenoyl-CoA + FADH2  (mitochondria)
   Genes: ACADVL or ACADL or ACADM or ACAD9

2. hydroxyacyl-CoA dehydrogenase trifunctional multienzyme complex ((2E)-heneicosenoyl-CoA), EC 4.2.1.17
   (2E)-heneicosenoyl-CoA + H2O → 3-hydroxyheneicosanoyl-CoA  (mitochondria)
   Genes: HADHA

3. 3-hydroxyacyl-CoA dehydrogenase (3-hydroxyheneicosanoyl-CoA), EC 1.1.1.35, 1.1.1.211
   3-hydroxyheneicosanoyl-CoA + NAD+ → 3-oxoheneicosanoyl-CoA + H+ + NADH  (mitochondria)
   Genes: HSD17B10 and HADHA and HADH

4. acetyl-CoA C-acyltransferase (3-oxoheneicosanoyl-CoA), EC 2.3.1.16, 1.1.1.211
   3-oxoheneicosanoyl-CoA + CoA → acetyl-CoA + nonadecanoyl-CoA  (mitochondria)
   Genes: HADHA and HADHB and ACAA2

5. medium-chain acyl-CoA dehydrogenase (nonadecanoyl-CoA), EC 1.3.8.7, 1.3.8.8, 1.3.8.9, 1.3.99.-
   FAD + nonadecanoyl-CoA → (2E)-nonadecenoyl-CoA + FADH2  (mitochondria)
   Genes: ACADVL or ACADL or ACADM or ACAD9

6. hydroxyacyl-CoA dehydrogenase trifunctional multienzyme complex ((2E)-nonadecenoyl-CoA), EC 4.2.1.17
   (2E)-nonadecenoyl-CoA + H2O → 3-hydroxynonadecanoyl-CoA  (mitochondria)
   Genes: HADHA

7. 3-hydroxyacyl-CoA dehydrogenase (3-hydroxynonadecanoyl-CoA), EC 1.1.1.35, 1.1.1.211
   3-hydroxynonadecanoyl-CoA + NAD+ → 3-oxononadecanoyl-CoA + H+ + NADH  (mitochondria)
   Genes: HSD17B10 and HADHA and HADH

8. acetyl-CoA C-acyltransferase (3-oxononadecanoyl-CoA), EC 2.3.1.16, 1.1.1.211
   3-oxononadecanoyl-CoA + CoA → acetyl-CoA + heptadecanoyl-CoA  (mitochondria)
   Genes: HADHA and HADHB and ACAA2

9. medium-chain acyl-CoA dehydrogenase (heptadecanoyl-CoA), EC 1.3.8.7, 1.3.8.8, 1.3.8.9, 1.3.99.-
   FAD + heptadecanoyl-CoA → (2E)-heptadecenoyl-CoA + FADH2  (mitochondria)
   Genes: ACADVL or ACADL or ACADM or ACAD9

10. hydroxyacyl-CoA dehydrogenase trifunctional multienzyme complex ((2E)-heptadecenoyl-CoA), EC 4.2.1.17
   (2E)-heptadecenoyl-CoA + H2O → 3-hydroxyheptadecanoyl-CoA  (mitochondria)
   Genes: HADHA

11. 3-hydroxyacyl-CoA dehydrogenase (3-hydroxyheptadecanoyl-CoA), EC 1.1.1.35, 1.1.1.211
   3-hydroxyheptadecanoyl-CoA + NAD+ → 3-oxoheptadecanoyl-CoA + H+ + NADH  (mitochondria)
   Genes: HSD17B10 and HADHA and HADH

12. acetyl-CoA C-acyltransferase (3-oxoheptadecanoyl-CoA), EC 2.3.1.16, 1.1.1.211
   3-oxoheptadecanoyl-CoA + CoA → acetyl-CoA + pentadecanoyl-CoA  (mitochondria)
   Genes: HADHA and HADHB and ACAA2

13. medium-chain acyl-CoA dehydrogenase (pentadecanoyl-CoA), EC 1.3.8.7, 1.3.8.8, 1.3.8.9, 1.3.99.-
   FAD + pentadecanoyl-CoA → (2E)-pentadecenoyl-CoA + FADH2  (mitochondria)
   Genes: ACADVL or ACADL or ACADM or ACAD9

14. hydroxyacyl-CoA dehydrogenase trifunctional multienzyme complex ((2E)-pentadecenoyl-CoA), EC 4.2.1.17
   (2E)-pentadecenoyl-CoA + H2O → 3-hydroxypentadecanoyl-CoA  (mitochondria)
   Genes: HADHA

15. 3-hydroxyacyl-CoA dehydrogenase (3-hydroxypentadecanoyl-CoA), EC 1.1.1.35, 1.1.1.211
   3-hydroxypentadecanoyl-CoA + NAD+ → 3-oxopentadecanoyl-CoA + H+ + NADH  (mitochondria)
   Genes: HSD17B10 and HADHA and HADH

16. acetyl-CoA C-acyltransferase (3-oxopentadecanoyl-CoA), EC 2.3.1.16, 1.1.1.211
   3-oxopentadecanoyl-CoA + CoA → acetyl-CoA + tridecanoyl-CoA  (mitochondria)
   Genes: HADHA and HADHB and ACAA2

17. medium-chain acyl-CoA dehydrogenase (tridecanoyl-CoA), EC 1.3.8.7, 1.3.8.8, 1.3.8.9, 1.3.99.-
   FAD + tridecanoyl-CoA → (2E)-tridecenoyl-CoA + FADH2  (mitochondria)
   Genes: ACADVL or ACADL or ACADM or ACAD9

18. hydroxyacyl-CoA dehydrogenase trifunctional multienzyme complex ((2E)-tridecenoyl-CoA), EC 4.2.1.17
   (2E)-tridecenoyl-CoA + H2O → 3-hydroxytridecanoyl-CoA  (mitochondria)
   Genes: HADHA

19. 3-hydroxyacyl-CoA dehydrogenase (3-hydroxytridecanoyl-CoA), EC 1.1.1.35, 1.1.1.211
   3-hydroxytridecanoyl-CoA + NAD+ → 3-oxotridecanoyl-CoA + H+ + NADH  (mitochondria)
   Genes: HSD17B10 and HADHA and HADH

20. acetyl-CoA C-acyltransferase (3-oxotridecanoyl-CoA), EC 2.3.1.16, 1.1.1.211
   3-oxotridecanoyl-CoA + CoA → acetyl-CoA + undecanoyl-CoA  (mitochondria)
   Genes: HADHA and HADHB and ACAA2

21. medium-chain acyl-CoA dehydrogenase (undecanoyl-CoA), EC 1.3.8.7, 1.3.99.-
   FAD + undecanoyl-CoA → (2E)-undecenoyl-CoA + FADH2  (mitochondria)
   Genes: ACADM or ACAD9

22. enoyl-CoA hydratase ((2E)-undecenoyl-CoA), EC 4.2.1.17
   (2E)-undecenoyl-CoA + H2O → 3-hydroxyundecanoyl-CoA  (mitochondria)
   Genes: HADHA or ECHS1

23. 3-hydroxyacyl-CoA dehydrogenase (3-hydroxyundecanoyl-CoA), EC 1.1.1.35, 1.1.1.211
   3-hydroxyundecanoyl-CoA + NAD+ → 3-oxoundecanoyl-CoA + H+ + NADH  (mitochondria)
   Genes: HSD17B10 and HADHA and HADH

24. acetyl-CoA C-acyltransferase (3-oxoundecanoyl-CoA), EC 2.3.1.16, 1.1.1.211
   3-oxoundecanoyl-CoA + CoA → acetyl-CoA + nonanoyl-CoA  (mitochondria)
   Genes: HADHA and HADHB and ACAA2

25. medium-chain acyl-CoA dehydrogenase (nonanoyl-CoA), EC 1.3.8.7, 1.3.99.-
   FAD + nonanoyl-CoA → (2E)-nonenoyl-CoA + FADH2  (mitochondria)
   Genes: ACADM or ACAD9

26. enoyl-CoA hydratase ((2E)-nonenoyl-CoA), EC 4.2.1.17
   (2E)-nonenoyl-CoA + H2O → 3-hydroxynonanoyl-CoA  (mitochondria)
   Genes: HADHA or ECHS1

27. 3-hydroxyacyl-CoA dehydrogenase (3-hydroxynonanoyl-CoA), EC 1.1.1.35, 1.1.1.211
   3-hydroxynonanoyl-CoA + NAD+ → 3-oxononanoyl-CoA + H+ + NADH  (mitochondria)
   Genes: HSD17B10 and HADHA and HADH

28. acetyl-CoA C-acyltransferase (3-oxononanoyl-CoA), EC 2.3.1.16, 1.1.1.211
   3-oxononanoyl-CoA + CoA → acetyl-CoA + heptanoyl-CoA  (mitochondria)
   Genes: HADHA and HADHB and ACAA2

29. medium-chain acyl-CoA dehydrogenase (heptanoyl-CoA), EC 1.3.8.7, 1.3.99.-
   FAD + heptanoyl-CoA → (2E)-heptenoyl-CoA + FADH2  (mitochondria)
   Genes: ACADM or ACAD9

30. enoyl-CoA hydratase ((2E)-heptenoyl-CoA), EC 4.2.1.17
   (2E)-heptenoyl-CoA + H2O → 3-hydroxyheptanoyl-CoA  (mitochondria)
   Genes: HADHA or ECHS1

31. 3-hydroxyacyl-CoA dehydrogenase (3-hydroxyheptanoyl-CoA), EC 1.1.1.35, 1.1.1.211
   3-hydroxyheptanoyl-CoA + NAD+ → 3-oxoheptanoyl-CoA + H+ + NADH  (mitochondria)
   Genes: HSD17B10 and HADHA and HADH

32. acetyl-CoA C-acyltransferase (3-oxoheptanoyl-CoA), EC 2.3.1.16, 1.1.1.211
   3-oxoheptanoyl-CoA + CoA → acetyl-CoA + pentanoyl-CoA  (mitochondria)
   Genes: HADHA and HADHB and ACAA2

33. acyl-CoA dehydrogenase short/branched chain (pentanoyl-CoA), EC 1.3.8.5
   FAD + pentanoyl-CoA → (2E)-pentenoyl-CoA + FADH2  (mitochondria)
   Genes: ACADSB

34. enoyl-CoA hydratase, short chain ((2E)-pentenoyl-CoA), EC 4.2.1.17
   (2E)-pentenoyl-CoA + H2O → 3-hydroxypentanoyl-CoA  (mitochondria)
   Genes: ECHS1

35. 3-hydroxyacyl-CoA dehydrogenase (3-hydroxypentanoyl-CoA), EC 1.1.1.35, 1.1.1.211
   3-hydroxypentanoyl-CoA + NAD+ → 3-oxopentanoyl-CoA + H+ + NADH  (mitochondria)
   Genes: HSD17B10 and HADHA and HADH

36. acetyl-CoA:propanoyl-CoA 2-C-acetyltransferase, EC 2.3.1.16, 1.1.1.211
   3-oxopentanoyl-CoA + CoA → acetyl-CoA + propanoyl-CoA  (mitochondria)
   Genes: HADHA and HADHB and ACAA2

37. (10Z)-heptadecenoyl-CoA oxidation
   (10Z)-heptadecenoyl-CoA + 7 CoA + 6 FAD + 7 H2O + 7 NAD+ → 7 acetyl-CoA + 6 FADH2 + 7 H+ + 7 NADH + propanoyl-CoA  (mitochondria)

38. 9-heptadecenoyl-CoA oxidation
   9-heptadecenoyl-CoA + 7 CoA + 6 FAD + 7 H2O + 7 NAD+ → 7 acetyl-CoA + 6 FADH2 + 7 H+ + 7 NADH + propanoyl-CoA  (mitochondria)

Subsystem: Beta oxidation of odd-chain fatty acids (mitochondrial)